Pseudomonas_aeruginosa_RSW15_SEED_model (liaochen1988/Source_code_for_Pseudomonas_Metabolomics_Paper): Glycine, serine and threonine metabolism
Organism: Pseudomonas aeruginosa
32 reactions and 58 genes.
The model file names no subsystems; reactions are grouped by the subsystem or pathway that their identifiers have in BiGG, VMH, KEGG or MetaCyc, so a group may be only a fragment of its pathway.

reaction | equation | compartment | EC | gene rule | PMID
rxn00337_c0: ATP:L-aspartate 4-phosphotransferase | ATP + L-Aspartate <=> ADP + 4-Phospho-L-aspartate | cytosol_0 | 2.7.2.4 | fig|287.6645.peg.4763 | -
rxn01643_c0: L-Aspartate-4-semialdehyde:NADP+ oxidoreductase (phosphorylating) | NADPH + H+ + 4-Phospho-L-aspartate => NADP + Phosphate + L-Aspartate4-semialdehyde | cytosol_0 | 1.2.1.11 | fig|287.6645.peg.1979 or fig|287.6645.peg.1979 | -
rxn01301_c0: L-Homoserine:NAD+ oxidoreductase | NAD + L-Homoserine <=> NADH + H+ + L-Aspartate4-semialdehyde | cytosol_0 | 1.1.1.3 | fig|287.6645.peg.1342 or fig|287.6645.peg.1342 | -
rxn01302_c0: L-Homoserine:NADP+ oxidoreductase | NADP + L-Homoserine <=> NADPH + H+ + L-Aspartate4-semialdehyde | cytosol_0 | 1.1.1.3 | fig|287.6645.peg.1342 or fig|287.6645.peg.1342 | -
rxn01102_c0: ATP:(R)-glycerate 3-phosphotransferase | ATP + Glycerate <=> ADP + H+ + 3-Phosphoglycerate | cytosol_0 | 2.7.1.31 | fig|287.6645.peg.4148 or fig|287.6645.peg.4615 or fig|287.6645.peg.6470 | -
rxn01101_c0: 3-Phospho-D-glycerate:NAD+ 2-oxidoreductase | NAD + 3-Phosphoglycerate <=> NADH + H+ + 3-Phosphonooxypyruvate | cytosol_0 | 1.1.1.95 | fig|287.6645.peg.375 or fig|287.6645.peg.4354 | -
rxn02914_c0: 3-Phosphoserine:2-oxoglutarate aminotransferase | 2-Oxoglutarate + phosphoserine <=> L-Glutamate + 3-Phosphonooxypyruvate | cytosol_0 | 2.6.1.52 | fig|287.6645.peg.1936 | -
rxn01013_c0: D-Glycerate:NADP+ 2-oxidoreductase | NADP + Glycerate <=> NADPH + H+ + Hydroxypyruvate | cytosol_0 | 1.1.1.79, 1.1.1.81 | fig|287.6645.peg.1151 or fig|287.6645.peg.1151 | -
rxn01011_c0: D Glycerate NAD 2 oxidoreductase | NAD + Glycerate <=> NADH + H+ + Hydroxypyruvate | cytosol_0 | 1.1.1.26, 1.1.1.29, 1.1.1.81 | fig|287.6645.peg.1151 or fig|287.6645.peg.1151 or fig|287.6645.peg.5414 or fig|287.6645.peg.1151 | -
rxn01300_c0: ATP:L-homoserine O-phosphotransferase | ATP + L-Homoserine <=> ADP + H+ + O-Phospho-L-homoserine | cytosol_0 | 2.7.1.39 | fig|287.6645.peg.6449 or fig|287.6645.peg.3876 | -
rxn01069_c0: O phospho L homoserine phosphate lyase adding waterL threonine forming | H2O + O-Phospho-L-homoserine => Phosphate + L-Threonine | cytosol_0 | 4.2.3.1, 4.2.99.2 | fig|287.6645.peg.1343 | -
rxn00737_c0: L threonine ammonia lyase 2 oxobutanoate forming | L-Threonine => NH3 + 2-Oxobutyrate | cytosol_0 | 4.3.1.19 | fig|287.6645.peg.391 or fig|287.6645.peg.4323 | -
rxn00541_c0: L threonine acetaldehyde lyase glycine forming | L-Threonine <=> Glycine + Acetaldehyde | cytosol_0 | 4.1.2.5 | fig|287.6645.peg.4765 or fig|287.6645.peg.6362 | -
rxn00692_c0: 5,10-Methylenetetrahydrofolate:glycine hydroxymethyltransferase | H2O + Glycine + 5-10-Methylenetetrahydrofolate <=> L-Serine + Tetrahydrofolate | cytosol_0 | 2.1.2.1 | (fig|287.6645.peg.3087 or fig|287.6645.peg.6364 or fig|287.6645.peg.5384) or fig|287.6645.peg.1533 | -
rxn00165_c0: L-serine ammonia-lyase | L-Serine => NH3 + Pyruvate | cytosol_0 | 4.2.1.13, 4.3.1.17, 4.3.1.19 | (fig|287.6645.peg.3088 or fig|287.6645.peg.6328) and (fig|287.6645.peg.3088 or fig|287.6645.peg.6328) | -
rxn05909_c0: L serine hydro lyase adding hydrogen sulfide L cysteine forming | L-Serine + H+ + H2S <=> H2O + L-Cysteine | cytosol_0 | 4.2.1.22 | fig|287.6645.peg.462 | -
rxn01964_c0: L serine hydro lyase adding 1 C indol 3 ylglycerol 3 phosphate L tryptophan and glyceraldehyde 3 phosphate forming | L-Serine + Indoleglycerol phosphate => H2O + L-Tryptophan + Glyceraldehyde3-phosphate | cytosol_0 | 4.2.1.20 | (fig|287.6645.peg.37 and fig|287.6645.peg.36) or fig|287.6645.peg.6158 | -
rxn06600_c0: S aminomethyldihydrolipoylprotein 6S tetrahydrofolate aminomethyltransferase ammonia forming | Tetrahydrofolate + S-Aminomethyldihydrolipoylprotein => NH3 + 5-10-Methylenetetrahydrofolate + Dihydrolipolprotein | cytosol_0 | 2.1.2.10 | ((fig|287.6645.peg.6128 or fig|287.6645.peg.3089) and (fig|287.6645.peg.6127 or fig|287.6645.peg.3084)) or fig|287.6645.peg.4721 | -
rxn06493_c0: dihydrolipoylprotein:NAD+ oxidoreductase | NAD + Dihydrolipolprotein <=> NADH + H+ + Lipoylprotein | cytosol_0 | 1.8.1.4 | fig|287.6645.peg.5638 or ((fig|287.6645.peg.6127 or fig|287.6645.peg.3084) and (fig|287.6645.peg.3086 or fig|287.6645.peg.6126 or fig|287.6645.peg.3085)) or ((fig|287.6645.peg.3084 or fig|287.6645.peg.6127) and unknown genes | -
rxn06377_c0: glycine lipoylprotein oxidoreductase decarboxylating and acceptor aminomethylating | Glycine + H+ + Lipoylprotein => CO2 + S-Aminomethyldihydrolipoylprotein | cytosol_0 | 1.4.4.2 | fig|287.6645.peg.6126 or fig|287.6645.peg.3086 or fig|287.6645.peg.3085 | -
rxn00269_c0: glycine oxygen oxidoreductase deaminating | H2O + O2 + Glycine => NH3 + H2O2 + Glyoxalate | cytosol_0 | 1.4.3.19, 1.4.3.2, 1.4.3.3 | fig|287.6645.peg.5326 | -
rxn00404_c0: L-Arginine:glycine amidinotransferase | Glycine + L-Arginine <=> Ornithine + Glycocyamine | cytosol_0 | 2.1.4.1 | fig|287.6645.peg.2497 | -
rxn00599_c0: Succinyl-CoA:glycine C-succinyl-transferase(decarboxylating) | Succinyl-CoA + Glycine + H+ => 5-Aminolevulinate + CO2 + CoA | cytosol_0 | 2.3.1.37 | unknown gene | -
rxn00420_c0: O phospho L serine phosphohydrolase | H2O + phosphoserine => Phosphate + L-Serine | cytosol_0 | 3.1.3.3 | fig|287.6645.peg.1845 or fig|287.6645.peg.5774 or fig|287.6645.peg.3876 or fig|287.6645.peg.6503 or fig|287.6645.peg.396 or fig|287.6645.peg.4512 or fig|287.6645.peg.6238 | -
rxn12191_c0: rxn12191 | NADP + Choline <=> NADPH + H+ + Betaine aldehyde | cytosol_0 | 1.1.1.-, 1.1.1.1 | fig|287.6645.peg.6376 or fig|287.6645.peg.4508 or fig|287.6645.peg.3274 or fig|287.6645.peg.3485 or fig|287.6645.peg.3621 or fig|287.6645.peg.6099 | -
rxn01867_c0: p-cumic alcohol:NAD+ oxidoreductase | H2O + NAD + Betaine aldehyde => NADH + 2 H+ + BET | cytosol_0 | 1.2.1.8 | fig|287.6645.peg.6321 | -
rxn01868_c0: p-Cumic alcohol:NADP+ oxidoreductase | H2O + NADP + Betaine aldehyde => NADPH + 2 H+ + BET | cytosol_0 | 1.2.1.8 | fig|287.6645.peg.6321 | -
rxn10770_c0: choline dehydrogenase | NAD + Choline <=> NADH + H+ + Betaine aldehyde | cytosol_0 | 1.1.1.1 | fig|287.6645.peg.6320 or (fig|287.6645.peg.4508 or fig|287.6645.peg.6376 or fig|287.6645.peg.3485 or fig|287.6645.peg.3621 or fig|287.6645.peg.6099 or fig|287.6645.peg.3274) | -
rxn00742_c0: L cystathionine cysteine lyase deaminating 2 oxobutanoate forming | H2O + Cystathionine => NH3 + L-Cysteine + 2-Oxobutyrate | cytosol_0 | 4.4.1.1 | fig|287.6645.peg.463 | -
rxn00166_c0: D-serine ammonia-lyase | D-Serine => NH3 + Pyruvate | cytosol_0 | 4.3.1.18 | fig|287.6645.peg.1733 | -
rxn01142_c0: Creatine amidinohydrolase | H2O + Creatine <=> Urea + Sarcosine | cytosol_0 | 3.5.3.3 | fig|287.6645.peg.4227 | -
rxn00433_c0: Sarcosine:oxygen oxidoreductase (demethylating) | H2O + O2 + Sarcosine => H2O2 + Glycine + Formaldehyde | cytosol_0 | 1.5.3.1 | fig|287.6645.peg.6367 and fig|287.6645.peg.6365 | -